One subsystem of Path2Models BMID000000140712, a genome-scale metabolic model of Neisseria meningitidis serogroup B (strain MC58): 15 reactions and 20 genes.
The model assigns no subsystems; reactions are grouped by the KEGG pathway of their KEGG reaction, so a group may be only a fragment of its pathway. Arrows are two-way because the pipeline did not curate directions.

reaction | equation | compartment | EC | gene rule | PMID
UDP-N-acetylmuramoyl-L-alanyl-D-glutamyl-meso-2,6-diaminoheptanedioate:D-alanyl-D-alanine ligase(ADP-forming) | H(+) + UDP-N-acetylmuramoyl-L-alanyl-D-glutamyl-6-carboxy-L-lysyl-D-alanyl-D-alanine + ADP + phosphate <=> UDP-N-acetylmuramoyl-L-alanyl-D-gamma-glutamyl-meso-2,6-diaminoheptanedioate(4-) + ATP + D-alanyl-D-alanine | intracellular | 6.3.2.10, 6.3.2.15 | NMB0416 or MetaCyc_GHGG_440_MONOMER | -
D-alanine:D-alanine ligase (ADP-forming) | H(+) + D-alanyl-D-alanine + ADP + phosphate <=> 2 D-alanine zwitterion + ATP | intracellular | 6.3.2.4 | NMB0424 or MetaCyc_GHGG_448_MONOMER | -
UDP-N-acetylmuramoyl-L-alanyl-D-glutamyl-L-lysine:alanyl-D-alanine ligase (ADP-forming) | H(+) + ADP + UDP-N-acetyl-alpha-D-muramoyl-L-alanyl-gamma-D-glutamyl-L-lysyl-D-alanyl-D-alanine + phosphate <=> ATP + D-alanyl-D-alanine + UDP-N-acetylmuramoyl-L-alanyl-D-gamma-glutamyl-L-lysine(3-) | intracellular | 6.3.2.10 | NMB0416 | -
UDP-N-acetylmuramoyl-L-alanyl-D-glutamate:(L)-meso-2,6-diaminoheptanedioate gamma-ligase (ADP-forming) | H(+) + UDP-N-acetylmuramoyl-L-alanyl-D-gamma-glutamyl-meso-2,6-diaminoheptanedioate(4-) + ADP + phosphate <=> ATP + meso-2,6-diaminopimelic acid dizwitterion + UDP-N-acetylmuramoyl-L-alanyl-D-glutamate(4-) | intracellular | 6.3.2.13 | NMB0414 or MetaCyc_GHGG_438_MONOMER | -
UDP-N-acetylmuramoyl-L-alanine:D-glutamate ligase(ADP-forming) | H(+) + ADP + phosphate + UDP-N-acetylmuramoyl-L-alanyl-D-glutamate(4-) <=> UDP-N-acetylmuramoyl-L-alaninate(3-) + ATP + D-glutamate | intracellular | 6.3.2.9 | NMB0420 or MetaCyc_GHGG_444_MONOMER | -
UDP-N-acetylmuramate:L-alanine ligase (ADP-forming) | H(+) + UDP-N-acetylmuramoyl-L-alaninate(3-) + ADP + phosphate <=> ATP + L-alanine zwitterion + UDP-N-acetyl-alpha-D-muramate | intracellular | 6.3.2.8 | NMB0423 or MetaCyc_GHGG_447_MONOMER | -
UDP-N-acetylmuramate:NADP+ oxidoreductase | H(+) + NADH(2-) + UDP-N-acetyl-3-O-(1-carboxylatovinyl)-alpha-D-glucosamine <=> UDP-N-acetyl-alpha-D-muramate + NAD(+) | intracellular | 1.1.1.158 | NMB0811 | -
UDP-N-acetylmuramate:NADP+ oxidoreductase | H(+) + UDP-N-acetyl-3-O-(1-carboxylatovinyl)-alpha-D-glucosamine + NADPH <=> NADP(+) + UDP-N-acetyl-alpha-D-muramate | intracellular | 1.1.1.158 | NMB0811 or MetaCyc_GHGG_842_MONOMER | -
undecaprenyl-diphosphate phosphohydrolase | H2O + Undecaprenyl diphosphate <=> H(+) + ditrans,octacis-undecaprenyl phosphate + phosphate | intracellular | 3.6.1.27 | NMB0408 | -
UDPMurAc(oyl-L-Ala-D-gamma-Glu-L-Lys-D-Ala-D-Ala):undecaprenyl-phosphate phospho-N-acetylmuramoyl-pentapeptide-transferase | undecaprenyldiphosphonato-N-acetylmuramoyl-L-alanyl-D-gamma-glutamyl-L-lysyl-D-alanyl-D-alanine + UMP(2-) <=> UDP-N-acetyl-alpha-D-muramoyl-L-alanyl-gamma-D-glutamyl-L-lysyl-D-alanyl-D-alanine + ditrans,octacis-undecaprenyl phosphate | intracellular | 2.7.8.13 | NMB0418 | -
UDP-N-acetylmuramoyl-L-alanyl-gamma-D-glutamyl-meso-2,6-diaminopimeloyl-D-alanyl-D-alanine:undecaprenyl-phosphate phospho-N-acetylmuramoyl-pentapeptide-transferase | UDP-N-acetylmuramoyl-L-alanyl-D-glutamyl-6-carboxy-L-lysyl-D-alanyl-D-alanine + ditrans,octacis-undecaprenyl phosphate <=> N-acetylmuramoyl-L-alanyl-D-glutamyl-meso-2,6-diaminopimelyl-D-alanyl-D-alanine-diphosphoundecaprenol + UMP(2-) | intracellular | 2.7.8.13 | NMB0418 or MetaCyc_GHGG_442_MONOMER | -
UDP-N-acetyl-D-glucosamine:undecaprenyl-diphospho-N-acetylmuramoyl-L-alanyl-gamma-D-glutamyl-meso-2,6-diaminopimeloyl-D-alanyl-D-alanine 4-beta-N-acetylglucosaminlytransferase | H(+) + N-acetylmuramoyl-L-alanyl-D-glutamyl-meso-2,6-diaminopimelyl-D-alanyl-D-alanine-diphosphoundecaprenyl-N-acetylglucosamine + UDP <=> N-acetylmuramoyl-L-alanyl-D-glutamyl-meso-2,6-diaminopimelyl-D-alanyl-D-alanine-diphosphoundecaprenol + UDP-N-acetyl-alpha-D-glucosamine(2-) | intracellular | 2.4.1.227 | NMB0422 or MetaCyc_GHGG_446_MONOMER | -
Phosphoenolpyruvate:UDP-N-acetyl-D-glucosamine 1-carboxyvinyl-transferase | UDP-N-acetyl-alpha-D-glucosamine(2-) + phosphoenolpyruvate <=> UDP-N-acetyl-3-O-(1-carboxylatovinyl)-alpha-D-glucosamine + phosphate | intracellular | 2.5.1.7 | NMB0011 or MetaCyc_GHGG_11_MONOMER | -
UDP-N-acetyl-D-glucosamine:N-acetyl-alpha-D-muramyl(oyl-L-Ala-gamma-D-Glu-L-Lys-D-Ala-D-Ala)-diphosphoundecaprenol 4-beta-N-acetylglucosaminlytransferase | H(+) + undecaprenyldiphosphonato-N-acetyl-(N-acetylglucosaminyl)muramoyl-L-alanyl-gamma-D-glutamyl-L-lysyl-D-alanyl-D-alanine + UDP <=> undecaprenyldiphosphonato-N-acetylmuramoyl-L-alanyl-D-gamma-glutamyl-L-lysyl-D-alanyl-D-alanine + UDP-N-acetyl-alpha-D-glucosamine(2-) | intracellular | 2.4.1.227 | NMB0422 or MetaCyc_GHGG_446_MONOMER | -
ATP:undecaprenol phosphotransferase | H(+) + ADP + ditrans,octacis-undecaprenyl phosphate <=> ATP + di-trans,poly-cis-undecaprenol | intracellular | 2.7.1.66 | MetaCyc_GHGG_430_MONOMER | -

Genes: NMB0416, MetaCyc_GHGG_440_MONOMER, NMB0414, MetaCyc_GHGG_438_MONOMER, NMB0423, MetaCyc_GHGG_447_MONOMER, NMB0420, MetaCyc_GHGG_444_MONOMER, NMB0424, MetaCyc_GHGG_448_MONOMER, NMB0011, MetaCyc_GHGG_11_MONOMER, NMB0811, MetaCyc_GHGG_842_MONOMER, NMB0408, NMB0422, MetaCyc_GHGG_446_MONOMER, NMB0418, MetaCyc_GHGG_442_MONOMER, MetaCyc_GHGG_430_MONOMER

Subsystem: Peptidoglycan biosynthesis